Pathway: Pinene, camphor and geraniol degradation - Vibrio cholerae O1 2010EL-1786
KEGG pathway vce00907
Organism: Vibrio cholerae O1 2010EL-1786 (Prokaryotes > Bacteria > other Gammaproteobacteria > Vibrio)
Projected from a reference pathway through KEGG orthologs, so not all of it need apply to this organism.
Class: Metabolism > Metabolism of terpenoids and polyketides

Reactions:
- 7-Methyl-3-oxo-6-octenoyl-CoA => 5-Methylhex-4-enoyl-CoA. 7-Methyl-3-oxo-6-octenoyl-CoA + CoA <=> 5-Methylhex-4-enoyl-CoA + Acetyl-CoA (R08091, EC 2.3.1.16). Catalysed by acetyl-CoA acyltransferase: fadI (Vch1786_I0549), fadA (Vch1786_I2426).
- (2E)-5-Methylhexa-2,4-dienoyl-CoA => 3-Hydroxy-5-methylhex-4-enoyl-CoA. (2E)-5-Methylhexa-2,4-dienoyl-CoA + H2O <=> 3-Hydroxy-5-methylhex-4-enoyl-CoA (R08093, EC 4.2.1.17). Catalysed by 3-hydroxyacyl-CoA dehydrogenase / enoyl-CoA hydratase / 3-hydroxybutyryl-CoA epimerase: fadJ (Vch1786_I0550); 3-hydroxyacyl-CoA dehydrogenase / enoyl-CoA hydratase / 3-hydroxybutyryl-CoA epimerase / enoyl-CoA isomerase: fadB (Vch1786_I2427).
- 3-Hydroxy-5-methylhex-4-enoyl-CoA => 5-Methyl-3-oxo-4-hexenoyl-CoA. 3-Hydroxy-5-methylhex-4-enoyl-CoA + NAD+ <=> 5-Methyl-3-oxo-4-hexenoyl-CoA + NADH + H+ (R08094, EC 1.1.1.35). Catalysed by 3-hydroxyacyl-CoA dehydrogenase / enoyl-CoA hydratase / 3-hydroxybutyryl-CoA epimerase: fadJ; 3-hydroxyacyl-CoA dehydrogenase / enoyl-CoA hydratase / 3-hydroxybutyryl-CoA epimerase / enoyl-CoA isomerase: fadB.
- 5-Methyl-3-oxo-4-hexenoyl-CoA => 3-Methylcrotonyl-CoA. 5-Methyl-3-oxo-4-hexenoyl-CoA + CoA <=> 3-Methylcrotonyl-CoA + Acetyl-CoA (R08095, EC 2.3.1.16). Catalysed by acetyl-CoA acyltransferase: fadI, fadA.
- cis-2-Methyl-5-isopropylhexa-2,5-dienoyl-CoA => 3-Hydroxy-2,6-dimethyl-5-methylene-heptanoyl-CoA. cis-2-Methyl-5-isopropylhexa-2,5-dienoyl-CoA + H2O <=> 3-Hydroxy-2,6-dimethyl-5-methylene-heptanoyl-CoA (R06411, EC 4.2.1.17). Catalysed by 3-hydroxyacyl-CoA dehydrogenase / enoyl-CoA hydratase / 3-hydroxybutyryl-CoA epimerase: fadJ; 3-hydroxyacyl-CoA dehydrogenase / enoyl-CoA hydratase / 3-hydroxybutyryl-CoA epimerase / enoyl-CoA isomerase: fadB.
- trans-2-Methyl-5-isopropylhexa-2,5-dienoyl-CoA => 3-Hydroxy-2,6-dimethyl-5-methylene-heptanoyl-CoA. trans-2-Methyl-5-isopropylhexa-2,5-dienoyl-CoA + H2O <=> 3-Hydroxy-2,6-dimethyl-5-methylene-heptanoyl-CoA (R06412, EC 4.2.1.17). Catalysed by 3-hydroxyacyl-CoA dehydrogenase / enoyl-CoA hydratase / 3-hydroxybutyryl-CoA epimerase: fadJ; 3-hydroxyacyl-CoA dehydrogenase / enoyl-CoA hydratase / 3-hydroxybutyryl-CoA epimerase / enoyl-CoA isomerase: fadB.

Compounds on the reference map, across all species:
Acetyl-CoA; 2-Methylpropanoyl-CoA; (+)-Camphor; (-)-Camphor; 3-(4-Methylpent-3-en-1-yl)pent-2-enedioyl-CoA; Geranial; Geraniol; Geranoyl-CoA; alpha-Pinene-oxide; 5-Oxo-1,2-campholide; (+)-Bornane-2,5-dione; 3-Methylcrotonyl-CoA; (+)-exo-5-Hydroxycamphor; (Z)-2-Methyl-5-isopropylhexa-2,5-dienal; 3-Hydroxy-3-(4-methylpent-3-en-1-yl)glutaryl-CoA; [(1R)-2,2,3-Trimethyl-5-oxocyclopent-3-enyl]acetyl-CoA; cis-Citral; (R)-(+)-Citronellal; beta-Citronellol; Nerol; alpha-Pinene; Pinocarvone; (S)-(-)-Citronellal; (-)-Citronellol; Myrtenol; Myrtenal; Myrtenic acid; Pinocarveol; trans-2-Methyl-5-isopropylhexa-2,5-dienal; trans-2-Methyl-5-isopropylhexa-2,5-dienoic acid; cis-2-Methyl-5-isopropylhexa-2,5-dienoic acid; trans-2-Methyl-5-isopropylhexa-2,5-dienoyl-CoA; cis-2-Methyl-5-isopropylhexa-2,5-dienoyl-CoA; 3-Hydroxy-2,6-dimethyl-5-methylene-heptanoyl-CoA; 2,6-Dimethyl-5-methylene-3-oxo-heptanoyl-CoA; 3-Isopropylbut-3-enoyl-CoA; 3-Isopropyl-3-butenoic acid; Geranic acid; Citronellate; Citronellyl-CoA; trans-Geranyl-CoA; 7-Methyl-3-oxo-6-octenoyl-CoA; (2E)-5-Methylhexa-2,4-dienoyl-CoA; 3-Hydroxy-5-methylhex-4-enoyl-CoA; 5-Methylhex-4-enoyl-CoA; 5-Methyl-3-oxo-4-hexenoyl-CoA; [(1R)-2,2,3-Trimethyl-5-oxocyclopent-3-enyl]acetate; Bornane-2,6-dione; [(2R)-3,3,4-Trimethyl-6-oxo-3,6-dihydro-1H-pyran-2-yl]acetyl-CoA; (+)-6-exo-Hydroxycamphor; (+)-6-endo-Hydroxycamphor; [(1S)-4-Hydroxy-2,2,3-trimethylcyclopent-3-enyl]acetate; (-)-Bornane-2,5-dione; (-)-5-Oxo-1,2-campholide; (-)-3-exo-Hydroxycamphor

Related pathways:
- Valine, leucine and isoleucine degradation
